One subsystem of SRR9275549.asm1 (Gibbons-Lab/2021_microbiome_course_data), a genome-scale metabolic model of an organism or community that the file does not name: 3 reactions and 3 genes.
The model file names no subsystems; reactions are grouped by the subsystem or pathway that their identifiers have in BiGG, VMH, KEGG or MetaCyc, so a group may be only a fragment of its pathway.

- Chorismate + Ammonium -> Anthranilate + H2O + H+ + Pyruvate in the cytosol. Anthranilate synthase 2 (EC 4.1.3.27), encoded by k141_23_32 or k141_23_33 or (k141_23_32 and k141_23_33). KEGG R00985; MetaNetX MNXR95844.
- L-Arogenate -> CO2 + H2O + L-Phenylalanine in the cytosol. L-Arogenate hydro-lyase (EC 4.2.1.51, 4.2.1.91), encoded by k141_0_50. Rhea 12536, 12537; KEGG R00691; MetaNetX MNXR95958.
- Pyrroloquinoline-quinone + Shikimate <-> 3-Dehydroshikimate + Reduced pyrroloquinoline-quinone in the cytosol. QSDH, no gene assigned.

Subsystem: Phenylalanine, tyrosine and tryptophan biosynthesis